Path2Models BMID000000141041: Tropane, piperidine and pyridine alkaloid biosynthesis
Organism: Scheffersomyces stipitis (strain ATCC 58785 / CBS 6054 / NBRC 10063 / NRRL Y-11545)
4 reactions and 8 genes.
The model assigns no subsystems; reactions are grouped by the KEGG pathway of their KEGG reaction, so a group may be only a fragment of its pathway. Arrows are two-way because the pipeline did not curate directions.

reaction | equation | compartment | EC | gene rule | PMID
MNXR32168_i: L-Phenylalanine:2-oxoglutarate aminotransferase | 2-oxoglutarate + L-phenylalanine <-> keto-phenylpyruvate + L-glutamate | intracellular | 2.6.1.1, 2.6.1.24, 2.6.1.42, 2.6.1.5, 2.6.1.57, 2.6.1.58, 2.6.1.60, 2.6.1.7, 2.6.1.9 | ARO8 [PICST_66767] or HIS5 [PICST_44612] or AAT22 [PICST_51039] or AAT21 [PICST_66059] or AAT1 [PICST_80440] or ARO9 [PICST_34099] | -
MNXR8072_i: L-phenylalanine:pyruvate aminotransferase | pyruvate + L-phenylalanine <-> keto-phenylpyruvate + L-alanine zwitterion | intracellular | 2.6.1.58 | ARO9 [PICST_34099] or HIS5 [PICST_44612] or AAT22 [PICST_51039] or AAT21 [PICST_66059] or ARO8 [PICST_66767] or AAT1 [PICST_80440] | -
MNXR3833_i: primary-amine oxidase | H(+) + NH4(+) + 1-methylpyrrolinium + hydrogen peroxide <-> H(+) + N-methylputrescinium(2+) + dioxygen | intracellular | 1.4.3.21, 1.4.3.6 | AMO1 [PICST_55523] or AMO2 [PICST_83878] | -
MNXR16856_i: primary-amine oxidase | H(+) + H2O + dioxygen + cadaverine <-> H(+) + NH4(+) + hydrogen peroxide + 5-aminopentanal | intracellular | 1.4.3.21 | AMO1 [PICST_55523] or AMO2 [PICST_83878] | -